Cardiolipin Biosynthesis CL(8:0/a-13:0/17:0/i-19:0) (SMP0347630)

Organism: Homo sapiens
Category: Metabolite Pathway / Metabolic

Summary:
Cardiolipin (CL) is an important component of the inner mitochondrial membrane where it constitutes about 20% of the total lipid composition. It is essential for the optimal function of numerous enzymes that are involved in mitochondrial energy metabolism (Wikipedia). Cardiolipin biosynthesis occurs mainly in the mitochondria, but there also exists an alternative synthesis route for CDP-diacylglycerol that takes place in the endoplasmic reticulum. This second route may supplement this pathway. All membrane-localized enzymes are coloured dark green in the image. First, dihydroxyacetone phosphate (or glycerone phosphate) from glycolysis is used by the cytosolic enzyme glycerol-3-phosphate dehydrogenase [NAD(+)] to synthesize sn-glycerol 3-phosphate. Second, the mitochondrial outer membrane enzyme glycerol-3-phosphate acyltransferase esterifies an acyl-group to the sn-1 position of sn-glycerol 3-phosphate to form 1-acyl-sn-glycerol 3-phosphate (lysophosphatidic acid or LPA). Third, the enzyme 1-acyl-sn-glycerol-3-phosphate acyltransferase converts LPA into phosphatidic acid (PA or 1,2-diacyl-sn-glycerol 3-phosphate) by esterifying an acyl-group to the sn-2 position of the glycerol backbone. PA is then transferred to the inner mitochondrial membrane to continue cardiolipin synthesis. Fourth, magnesium-dependent phosphatidate cytidylyltransferase catalyzes the conversion of PA into CDP-diacylglycerol. Fifth, CDP-diacylglycerol--glycerol-3-phosphate 3-phosphatidyltransferase synthesizes phosphatidylglycerophosphate (PGP). Sixth, phosphatidylglycerophosphatase and protein-tyrosine phosphatase dephosphorylates PGP to form phosphatidylglycerol (PG). Last, cardiolipin synthase catalyzes the synthesis of cardiolipin by transferring a phosphatidyl group from a second CDP-diacylglycerol to PG. It requires a divalent metal cation cofactor.

Proteins:
Glycerol-3-phosphate dehydrogenase [NAD(+)], cytoplasmic (GPD1, P21695); 1-Acyl-sn-glycerol-3-phosphate acyltransferase epsilon (AGPAT5, Q9NUQ2); Phosphatidate cytidylyltransferase 2 (CDS2, O95674); CDP-diacylglycerol--glycerol-3-phosphate 3-phosphatidyltransferase, mitochondrial (PGS1, Q32NB8); Phosphatidylglycerophosphatase and protein-tyrosine phosphatase 1 (PTPMT1, Q8WUK0); Cardiolipin synthase (CRLS1, Q9UJA2); Glycerol-3-phosphate acyltransferase

Genes in the diagram:
GPAM

Metabolites:
Anteisotridecanoyl-CoA; Coenzyme A; Cytidine monophosphate; Cytidine triphosphate; Dihydroxyacetone phosphate; Glycerol 3-phosphate; Hydrogen Ion; LysoPA(8:0/0:0); NAD; NADH; Octanoyl-CoA; PA(8:0/a-13:0); PG(16:0/16:0); Phosphate; Pyrophosphate; Water

Reactions among these elements:
1. Dihydroxyacetone phosphate + NADH => Glycerol 3-phosphate + NAD; catalysed by Glycerol-3-phosphate dehydrogenase [NAD(+)], cytoplasmic (GPD1)
2. Octanoyl-CoA + Glycerol 3-phosphate => Coenzyme A + LysoPA(8:0/0:0); catalysed by Glycerol-3-phosphate acyltransferase (GPAM)
3. LysoPA(8:0/0:0) + Anteisotridecanoyl-CoA => Coenzyme A + PA(8:0/a-13:0); catalysed by 1-Acyl-sn-glycerol-3-phosphate acyltransferase epsilon

References:
PMID 16678169, PMID 21173190, PMID 22409430, PMID 16460752, PMID 24549054, PMID 7772607, PMID 14702039, PMID 17974005